Phenylalanine, tyrosine and tryptophan biosynthesis in Homo sapiens
Subsystem of blankName (saracardoso/Metabolic_Models), a genome-scale metabolic model of Homo sapiens. It holds 106 reactions and 109 genes.

1. MAR03940, EC 1.14.16.1
   O2 + phenylalanine + tetrahydrobiopterin → dihydrobiopterin + H2O + tyrosine  (cytosol)
   Genes: PAH
   Evidence: PMID 3298976, 4074362 Closed in the default model.

2. MAR06728, EC 1.14.16.2
   O2 + tetrahydrobiopterin + tyrosine → dihydrobiopterin + H2O + L-dopa  (cytosol)
   Genes: TH Closed in the default model.

3. MAR06730, EC 2.1.1.6
   L-dopa + SAM → 3-O-methyldopa + H+ + SAH  (cytosol)
   Genes: COMT or LRRC51 or TOMT
   Evidence: PMID 12075857

4. MAR06731, EC 4.1.1.28
   H+ + L-dopa → CO2 + dopamine  (cytosol)
   Genes: DDC Closed in the default model.

5. MAR06734
   H2O + salsolinol ⇌ acetaldehyde + dopamine  (cytosol)
   Evidence: PMID 8891913, 10556560, 8891913, 10556560, 8891913, 10556560

6. MAR06765
   3-methoxytyramine + acetaldehyde → H2O + N-methylsalsolinol  (cytosol)
   Evidence: PMID 8891913, 10556560, 8891913, 8891913, 10556560, 10556560 Closed in the default model.

7. MAR06741, EC 1.14.17.1
   ascorbate + dopamine + O2 → dehydroascorbic acid + H2O + noradrenaline  (cytosol)
   Genes: DBH Closed in the default model.

8. MAR06742
   4,6,7-trihydroxy-1,2,3,4-tetrahydroisoquinoline + H2O ⇌ formaldehyde + noradrenaline  (cytosol)
   Evidence: PMID 8891913

9. MAR06743, EC 2.1.1.28
   noradrenaline + SAM → adrenaline + H+ + SAH  (cytosol)
   Genes: PNMT Closed in the default model.

10. MAR06745, EC 1.4.3.4
   adrenaline + H2O + O2 → 3,4-dihydroxymandelaldehyde + H2O2 + methylamine  (cytosol)
   Genes: MAOB or MAOA

11. MAR06753, EC 1.2.1.5
   3,4-dihydroxymandelaldehyde + H2O + NAD+ → 3,4-dihydroxymandelate + 2 H+ + NADH  (cytosol)
   Genes: ALDH3B1 or ALDH3A1 or ALDH3B2 or ALDH1A3
   Evidence: PMID 10424772, 11958479, 3466164 Closed in the default model.

12. MAR06755, EC 2.1.1.6
   3,4-dihydroxymandelate + SAM ⇌ H+ + SAH + vanillylmandelate  (cytosol)
   Genes: COMT or LRRC51 or TOMT

13. MAR06754, EC 1.2.1.5
   3,4-dihydroxymandelaldehyde + H2O + NADP+ → 3,4-dihydroxymandelate + 2 H+ + NADPH  (cytosol)
   Genes: ALDH3B1 or ALDH3A1 or ALDH3B2 or ALDH1A3
   Evidence: PMID 11790142, 12604221

14. MAR06756, EC 1.1.1.1
   3,4-dihydroxymandelaldehyde + H+ + NADH ⇌ 3,4-dihydroxyphenylethyleneglycol + NAD+  (cytosol)
   Genes: ADHFE1 or ADH6 or ADH1A or ADH7 or ADH1B or ADH5 or ADH4 or ADH1C

15. MAR06746, EC 2.1.1.6
   adrenaline + SAM → H+ + L-metanephrine + SAH  (cytosol)
   Genes: COMT or LRRC51 or TOMT

16. MAR06747, EC 1.4.3.4
   H2O + L-metanephrine + O2 → 3-methoxy-4-hydroxyphenylglycolaldehyde + H2O2 + methylamine  (cytosol)
   Genes: MAOB or MAOA Closed in the default model.

17. MAR06748, EC 1.2.1.5
   3-methoxy-4-hydroxyphenylglycolaldehyde + H2O + NAD+ → 2 H+ + NADH + vanillylmandelate  (cytosol)
   Genes: ALDH3B1 or ALDH3A1 or ALDH3B2 or ALDH1A3
   Evidence: PMID 17379813, 18621017 Closed in the default model.

18. MAR06749, EC 1.2.1.5
   3-methoxy-4-hydroxyphenylglycolaldehyde + H2O + NADP+ → 2 H+ + NADPH + vanillylmandelate  (cytosol)
   Genes: ALDH3B1 or ALDH3A1 or ALDH3B2 or ALDH1A3
   Evidence: PMID 17379813, 18621017 Closed in the default model.

19. MAR06750, EC 2.1.1.6
   noradrenaline + SAM → H+ + normetanephrine + SAH  (cytosol)
   Genes: COMT or LRRC51 or TOMT

20. MAR06751, EC 1.4.3.4
   H2O + normetanephrine + O2 → 3-methoxy-4-hydroxyphenylglycolaldehyde + H+ + H2O2 + NH3  (cytosol)
   Genes: MAOB or MAOA Closed in the default model.

21. MAR06752, EC 1.4.3.4
   H2O + noradrenaline + O2 → 3,4-dihydroxymandelaldehyde + H+ + H2O2 + NH3  (cytosol)
   Genes: MAOB or MAOA

22. MAR06758, EC 1.4.3.4, 1.4.3.6, 1.4.3.21, 1.4.3.22
   dopamine + H2O + O2 → 3,4-dihydroxyphenylacetaldehyde + H+ + H2O2 + NH3  (cytosol)
   Genes: AOC1 or MAOB or AOC3 or AOC2 or MAOA

23. MAR06760, EC 1.2.1.5
   3,4-dihydroxyphenylacetaldehyde + H2O + NAD+ → 3,4-dihydroxyphenylacetate + 2 H+ + NADH  (cytosol)
   Genes: ALDH3B1 or ALDH3A1 or ALDH3B2 or ALDH1A3 Closed in the default model.

24. MAR06762, EC 2.1.1.6
   3,4-dihydroxyphenylacetate + SAM → H+ + homovanillate + SAH  (cytosol)
   Genes: COMT or LRRC51 or TOMT

25. MAR06761, EC 1.2.1.5
   3,4-dihydroxyphenylacetaldehyde + H2O + NADP+ → 3,4-dihydroxyphenylacetate + 2 H+ + NADPH  (cytosol)
   Genes: ALDH3B1 or ALDH3A1 or ALDH3B2 or ALDH1A3 Closed in the default model.

26. MAR06763, EC 2.1.1.6
   dopamine + SAM → 3-methoxytyramine + H+ + SAH  (cytosol)
   Genes: COMT or LRRC51 or TOMT

27. MAR06764, EC 1.4.3.4
   3-methoxytyramine + H2O + O2 → 3-methoxy-4-hydroxyphenylacetaldehyde + H+ + H2O2 + NH3  (cytosol)
   Genes: MAOB or MAOA Closed in the default model.

28. MAR06766, EC 1.2.1.5
   3-methoxy-4-hydroxyphenylacetaldehyde + H2O + NAD+ → 2 H+ + homovanillate + NADH  (cytosol)
   Genes: ALDH3B1 or ALDH3A1 or ALDH3B2 or ALDH1A3
   Evidence: PMID 17379813, 18621017 Closed in the default model.

29. MAR06767, EC 1.2.1.5
   3-methoxy-4-hydroxyphenylacetaldehyde + H2O + NADP+ → 2 H+ + homovanillate + NADPH  (cytosol)
   Genes: ALDH3B1 or ALDH3A1 or ALDH3B2 or ALDH1A3
   Evidence: PMID 1898068 Closed in the default model.

30. MAR06808, EC 1.11.1.7
   dopamine + H2O2 → dopamine-O-quinone + 2 H2O  (cytosol)
   Genes: PRDX6 or EPX or PXDN or PXDNL or LPO
   Evidence: PMID 9164836 Closed in the default model.

31. MAR06811, EC 2.5.1.18
   5-S-glutathionyl-dopamine ⇌ dopamine-O-quinone + GSH  (cytosol)
   Genes: MGST1 or GSTO2 or GSTP1 or MGST2 or GSTT2 or GSTZ1 or GSTT2B or GSTM1 or GSTM5 or GSTM3 or MGST3 or GSTO1 or HPGDS or GSTM4 or GSTA4 or GSTA3 or GSTA5 or GSTK1 or GSTM2 or GSTA1 or GSTA2
   Evidence: PMID 9164836, 10903891

32. MAR06813, EC 1.11.1.7, 1.11.1.8, 1.11.2.2
   dopamine-O-quinone + H2O2 → dopaminochrome + H+ + 2 H2O  (cytosol)
   Genes: MPO or TPO or PRDX6 or EPX or LPO Closed in the default model.

33. MAR06817, EC 1.6.5.5
   dopaminochrome + H+ + NADPH ⇌ leukoaminochrome + NADP+  (cytosol)
   Genes: CRYZ
   Evidence: PMID 9164836

34. MAR06883, EC 2.5.1.18
   5-S-glutathionyl-L-dopa ⇌ GSH + L-dopaquinone  (cytosol)
   Genes: MGST1 or GSTO2 or GSTP1 or MGST2 or GSTT2 or GSTZ1 or GSTT2B or GSTM1 or GSTM5 or GSTM3 or MGST3 or GSTO1 or HPGDS or GSTM4 or GSTA4 or GSTA3 or GSTA5 or GSTK1 or GSTM2 or GSTA1 or GSTA2
   Evidence: PMID 10903891, 10903891, 10903891, 10903891

35. MAR06876
   2-carboxy-2,3-dihydro-5,6-dihydroxyindole + L-dopaquinone → L-dopa + L-dopachrome  (cytosol)
   Evidence: PMID 11744399 Closed in the default model.

36. MAR06888, EC 5.3.3.12
   L-dopachrome → 5,6-dihydroxyindole-2-carboxylate  (cytosol)
   Genes: DCT Closed in the default model.

37. MAR06729, EC 1.14.18.1
   2 H+ + O2 + tyrosine → H2O + L-dopa  (cytosol)
   Genes: TYR Closed in the default model.

38. MAR06768, EC 2.6.1.1, 2.6.1.5, 2.6.1.57
   AKG + tyrosine → 4-hydroxyphenylpyruvate + glutamate  (cytosol)
   Genes: GOT1 or GOT2 or TAT
   Evidence: PMID 15865, 3207426, 4396841, 7719646, 7999802

39. MAR06772, EC 1.13.11.27
   4-hydroxyphenylpyruvate + O2 → CO2 + homogentisate  (cytosol)
   Genes: HPD
   Evidence: PMID 2014797, 3037254, 4627454 Closed in the default model.

40. MAR06774, EC 1.13.11.5
   homogentisate + O2 → 4-maleylacetoacetate + H+  (cytosol)
   Genes: HGD
   Evidence: PMID 7705358, 9244427

41. MAR06776, EC 5.2.1.2
   4-maleylacetoacetate → fumarylacetoacetate  (cytosol)
   Genes: GSTZ1

42. MAR06778, EC 3.7.1.2
   fumarylacetoacetate + H2O → acetoacetate + fumarate + H+  (cytosol)
   Genes: FAH
   Evidence: PMID 8364576

43. MAR06782, EC 1.1.1.222, 1.1.1.237
   4-hydroxyphenylpyruvate + H+ + NADH → 4-hydroxyphenyllactate + NAD+  (cytosol) Closed in the default model.

44. MAR06783
   4-hydroxyphenyllactate → 4-coumarate + H2O  (cytosol) Closed in the default model.

45. MAR06784, EC 6.2.1.12
   4-coumarate + ATP + CoA → 4-coumaroyl-CoA + AMP + PPi  (cytosol)

46. MAR06785
   4-coumaroyl-CoA + CoA + H2O + NAD+ → 4-hydroxybenzoyl-CoA + acetyl-CoA + H+ + NADH  (cytosol)

47. MAR06786, EC 3.1.2.23
   4-hydroxybenzoyl-CoA + H2O → 4-hydroxybenzoate + CoA + H+  (cytosol)

48. MAR04222, EC 2.6.1.7
   4-hydroxy-2-quinolinecarboxylic acid + glutamate + H2O ⇌ AKG + kynurenine  (cytosol)
   Genes: AADAT or KYAT3 or KYAT1
   Evidence: PMID 10756023, 10756023

49. MAR04244, EC 2.6.1.7
   3-hydroxy-L-kynurenine + AKG → 4-(2-amino-3-hydroxyphenyl)-2,4-dioxobutanoate + glutamate  (cytosol)
   Genes: AADAT or KYAT3 or KYAT1
   Evidence: PMID 1017797 Closed in the default model.

50. MAR04245
   4-(2-amino-3-hydroxyphenyl)-2,4-dioxobutanoate → H2O + xanthurenate  (cytosol)
   Evidence: PMID 18124509, 6027578 Closed in the default model.

51. MAR04246, EC 2.6.1.7
   3-hydroxy-L-kynurenine + AKG ⇌ glutamate + H2O + xanthurenate  (cytosol)
   Genes: AADAT or KYAT3 or KYAT1
   Evidence: PMID 10559215, 8908429

52. MAR06725, EC 2.6.1.1, 2.6.1.5, 2.6.1.57
   AKG + phenylalanine ⇌ glutamate + phenylpyruvate  (cytosol)
   Genes: GOT1 or GOT2 or TAT

53. MAR06726, EC 1.13.11.27
   O2 + phenylpyruvate → 2-hydroxyphenylacetate + CO2  (cytosol)
   Genes: HPD

54. MAR04224, EC 3.7.1.3
   H2O + kynurenine → alanine + anthranilate + H+  (cytosol)
   Genes: KYNU
   Evidence: PMID 12850267, 2243296, 2732805, 377059, 501446, 6027578, 6466295 Closed in the default model.

55. MAR06720
   2 H+ + kynurenine + UDP-glucuronate → 3-hydroxykynurenine-O-beta-D-glucoside + UDP  (cytosol)

56. MAR06721, EC 3.5.4.-
   3-hydroxykynurenine-O-beta-D-glucoside + NADH → 4-(2-amino-3-hydroxyphenyl)-4-oxobutanoic acid-O-glucoside + NAD+ + NH3  (cytosol)
   Evidence: PMID 10409626

57. MAR06770, EC 1.4.3.2
   H2O + O2 + tyrosine → 4-hydroxyphenylpyruvate + H+ + H2O2 + NH3  (cytosol)
   Genes: IL4I1
   Evidence: PMID 15865, 3207426, 4396841, 7719646, 7999802 Closed in the default model.

58. MAR06787, EC 4.1.1.28
   H+ + tyrosine → CO2 + tyramine  (cytosol)
   Genes: DDC

59. MAR06789, EC 1.4.3.4, 1.4.3.21
   H2O + O2 + tyramine → 4-hydroxyphenylacetaldehyde + H+ + H2O2 + NH3  (cytosol)
   Genes: AOC1 or MAOB or AOC3 or AOC2 or MAOA

60. MAR06790, EC 1.2.1.5
   4-hydroxyphenylacetaldehyde + H2O + NAD+ → 4-hydroxyphenylacetate + 2 H+ + NADH  (cytosol)
   Genes: ALDH3B1 or ALDH3A1 or ALDH3B2 or ALDH1A3 Closed in the default model.

61. MAR06791, EC 1.2.1.5
   4-hydroxyphenylacetaldehyde + H2O + NADP+ → 4-hydroxyphenylacetate + 2 H+ + NADPH  (cytosol)
   Genes: ALDH3B1 or ALDH3A1 or ALDH3B2 or ALDH1A3

62. MAR06874, EC 1.14.18.1
   O2 + tyrosine → H2O + L-dopaquinone  (cytosol)
   Genes: TYR Closed in the default model.

63. MAR04214, EC 1.13.11.11, 1.13.11.52
   O2 + tryptophan → L-formylkynurenine  (cytosol)
   Genes: IDO1 or TDO2 or IDO2
   Evidence: PMID 10564724, 446865, 7514170

64. MAR04216, EC 3.5.1.49, 3.5.1.9
   H2O + L-formylkynurenine → formate + H+ + kynurenine  (cytosol)
   Genes: AFMID

65. MAR04218, EC 3.7.1.3
   H2O + L-formylkynurenine → alanine + formylanthranilate + H+  (cytosol)
   Genes: KYNU
   Evidence: PMID 11354681, 162555, 17334708, 1772066

66. MAR04219, EC 3.5.1.9
   formylanthranilate + H2O → anthranilate + formate + H+  (cytosol)
   Genes: AFMID
   Evidence: PMID 4140137, 4190298

67. MAR04220, EC 1.14.13.9
   3-hydroxy-L-kynurenine + H2O + NADP+ → H+ + kynurenine + NADPH + O2  (cytosol)
   Genes: KMO Closed in the default model.

68. MAR04225, EC 3.7.1.3
   3-hydroxy-L-kynurenine + H2O → 3-hydroxyanthranilate + alanine  (cytosol)
   Genes: KYNU

69. MAR04231, EC 4.1.1.45
   2-amino-3-carboxymuconate semialdehyde + H+ → 2-aminomuconate semialdehyde + CO2  (cytosol)
   Genes: ACMSD
   Evidence: PMID 12140278

70. MAR04232
   2-aminomuconate semialdehyde ⇌ H+ + H2O + picolinic acid  (cytosol)
   Evidence: PMID 9291104

71. MAR04233, EC 1.2.1.32
   2-aminomuconate semialdehyde + H2O + NAD+ → 2-aminomuconate + 2 H+ + NADH  (cytosol) Closed in the default model.

72. MAR04235, EC 1.5.1.-
   2-aminomuconate + H2O + NADPH → 2-oxoadipate + NADP+ + NH3  (cytosol) Closed in the default model.

73. MAR04242, EC 1.3.8.6
   glutaryl-CoA + H+ + ubiquinone → CO2 + crotonyl-CoA + ubiquinol  (mitochondria)
   Genes: GCDH
   Evidence: PMID 3081514

74. MAR04243, EC 1.3.8.6
   FAD + glutaryl-CoA + H+ → CO2 + crotonyl-CoA + FADH2  (mitochondria)
   Genes: GCDH

75. MAR06707, EC 4.1.1.28
   H+ + tryptophan → CO2 + tryptamine  (cytosol)
   Genes: DDC

76. MAR06713, EC 1.4.3.4, 1.4.3.22
   H2O + O2 + tryptamine → H+ + H2O2 + indole-3-acetaldehyde + NH3  (cytosol)
   Genes: AOC1 or MAOB or MAOA

77. MAR06714, EC 1.2.1.3
   H2O + indole-3-acetaldehyde + NAD+ → 2 H+ + indoleacetate + NADH  (cytosol)
   Genes: ALDH3A2 or ALDH2 or ALDH1B1 or ALDH9A1 or ALDH7A1

78. MAR06716, EC 1.13.11.52
   5-hydroxy-L-tryptophan + O2 → 5-hydroxy-N-formylkynurenine  (cytosol)
   Genes: IDO1 or IDO2

79. MAR06717, EC 3.5.1.9
   5-hydroxy-N-formylkynurenine + H2O → 5-hydroxykynurenine + formate + H+  (cytosol)
   Genes: AFMID

80. MAR06718, EC 4.1.1.28
   5-hydroxykynurenine + H+ → 5-hydroxykynurenamine + CO2  (cytosol)
   Genes: DDC

81. MAR06719, EC 1.4.3.4
   5-hydroxykynurenamine + O2 → 4,6-dihydroxyquinoline + H+ + H2O2 + NH3  (cytosol)
   Genes: MAOB or MAOA

82. MAR06736, EC 2.1.1.6
   salsolinol + SAM → H+ + N-methylsalsolinol + SAH  (cytosol)
   Genes: COMT or LRRC51 or TOMT
   Evidence: PMID 10556560, 8891913, 10556560, 8891913, 10556560, 8891913, 10556560, 8891913

83. MAR06738
   H2O + salsolinol-1-carboxylate → dopamine + pyruvate  (cytosol)
   Evidence: PMID 10556560, 10556560, 8891914, 8891914, 8891914, 10556560 Closed in the default model.

84. MAR06740, EC 4.1.1.28
   salsolinol-1-carboxylate → 1,2-dehydrosalsolinol + CO2 + 2 H+  (cytosol)
   Genes: DDC
   Evidence: PMID 10556560, 8891913, 10556560, 8891913, 10556560, 8891913, 10556560, 8891913 Closed in the default model.

85. MAR06807
   6,7-dihydroxy-1,2,3,4-tetrahydroisoquinoline + H2O → dopamine + formaldehyde  (cytosol)
   Evidence: PMID 8891913 Closed in the default model.

86. MAR06849, EC 1.97.1.10
   3,5-diiodo-L-thyronine + NADPH ⇌ 3-monoiodo-L-thyronine + iodide + NADP+  (endoplasmic reticulum)
   Genes: DIO2 or DIO1

87. MAR06841, EC 1.97.1.10
   3,5-diiodo-L-thyronine + iodide + NADP+ ⇌ NADPH + triiodothyronine  (endoplasmic reticulum)
   Genes: DIO2 or DIO1

88. MAR06875
   2-carboxy-2,3-dihydro-5,6-dihydroxyindole + H+ → L-dopaquinone  (cytosol)
   Evidence: PMID 11744399 Closed in the default model.

89. MAR06877
   5-S-cysteinyldopa → cysteine + L-dopaquinone  (cytosol)
   Evidence: PMID 8931873, 8819121, 8819121, 8931873, 8819121, 8931873 Closed in the default model.

90. MAR07628, EC 1.11.1.7
   O2 + phenylalanine → 2-phenylacetamide + CO2 + H2O  (cytosol)
   Genes: PRDX6 or EPX or PXDN or PXDNL or LPO

91. MAR07756, EC 3.5.1.4
   2-phenylacetamide + H2O → H+ + NH3 + phenylacetate  (cytosol)
   Genes: FAAH2

92. MAR08794
   ATP + CoA + phenylacetate → AMP + phenylacetyl-CoA + PPi  (cytosol)

93. MAR08795
   glutamine + phenylacetyl-CoA → CoA + phenylacetylglutamine  (cytosol)

94. MAR08796, EC 2.3.1.13
   glycine + phenylacetyl-CoA → CoA + H+ + phenylacetylglycine  (cytosol)
   Genes: GLYAT Closed in the default model.

95. MAR08539, EC 1.14.16.1
   O2 + phenylalanine + tetrahydrobiopterin → 4alpha-hydroxytetrahydrobiopterin + tyrosine  (cytosol)
   Genes: PAH Closed in the default model.

96. MAR06826, EC 1.97.1.10, 1.97.1.11
   3,3-diiodo-L-thyronine + iodide + NADP+ → NADPH + triiodothyronine  (cytosol)
   Genes: DIO3 or DIO2 or DIO1 Closed in the default model.

97. MAR06854, EC 1.97.1.10
   iodide + NADP+ + triiodothyronine ⇌ NADPH + thyroxine  (cytosol)
   Genes: DIO2 or DIO1

98. MAR06829, EC 2.8.2.-
   3,3-diiodo-L-thyronine + PAPS → 3,3-diiodo-L-thyronine-4-O-sulfate + H+ + PAP  (cytosol)
   Genes: NDST1 or UST or CHST10 or CHST8 or SULT4A1 or CHST5 or HS6ST1 or NDST4 or CHST4 or CHST7 or HS2ST1 or CHST9 or GAL3ST2 or NDST3 or NDST2 or HS6ST2 or SULT1B1 or CHST2 or GAL3ST3 or CHST6 or HS6ST3 or GAL3ST4 or SULT1C4 or SULT1C2
   Evidence: PMID 10199779, 9463486, 8767510, 11397879, 12039030 Closed in the default model.

99. MAR06831, EC 3.1.6.2
   3,3-diiodo-L-thyronine-4-O-sulfate + H2O → 3,3-diiodo-L-thyronine + H+ + sulfate  (cytosol)
   Genes: STS
   Evidence: PMID 8767510, 2765556, 7263841, 11861502, 3988241 Closed in the default model.

100. MAR06834, EC 1.97.1.10
   3,3-diiodo-L-thyronine + iodide + NADP+ → NADPH + reverse triiodthyronine  (cytosol)
   Genes: DIO2 or DIO1 Closed in the default model.

101. MAR06838, EC 2.8.2.-
   PAPS + reverse triiodthyronine → 3,5,3-triiodothyronine-4-sulfate + H+ + PAP  (cytosol)
   Genes: SULT1B1 or SULT1C2
   Evidence: PMID 10199779, 9463486, 8767510, 11397879, 12039030 Closed in the default model.

102. MAR06839, EC 3.1.6.2
   3,5,3-triiodothyronine-4-sulfate + H2O → H+ + reverse triiodthyronine + sulfate  (cytosol)
   Genes: STS
   Evidence: PMID 3988241, 8767510, 2765556, 7263841, 11861502 Closed in the default model.

103. MAR06844, EC 2.8.2.-
   3,5-diiodo-L-thyronine + PAPS → 3,5-diiodo-L-thyronine-4-O-sulfate + H+ + PAP  (cytosol)
   Genes: SULT1B1 or SULT1C2
   Evidence: PMID 10199779, 9463486, 8767510, 11397879, 12039030 Closed in the default model.

104. MAR06845, EC 3.1.6.2
   3,5-diiodo-L-thyronine-4-O-sulfate + H2O → 3,5-diiodo-L-thyronine + H+ + sulfate  (cytosol)
   Genes: STS
   Evidence: PMID 3988241, 8767510, 2765556, 7263841, 11861502 Closed in the default model.

105. MAR06850, EC 2.8.2.-
   3-monoiodo-L-thyronine + PAPS → 3-monoiodo-L-thyronine-4-O-sulfate + H+ + PAP  (cytosol)
   Genes: SULT1B1 or SULT1C2
   Evidence: PMID 10199779, 9463486, 8767510, 11397879, 12039030 Closed in the default model.

106. MAR06851, EC 3.1.6.2
   3-monoiodo-L-thyronine-4-O-sulfate + H2O → 3-monoiodo-L-thyronine + H+ + sulfate  (cytosol)
   Genes: STS
   Evidence: PMID 3988241, 8767510, 2765556, 7263841, 11861502 Closed in the default model.